2775506928_genes (wtscott31/megasphaera-mjr8396c-gem): indole-3-acetate biosynthesis VI (bacteria)
Organism: an organism or community that the file does not name
9 reactions and 4 genes.

reaction | equation | compartment | EC | gene rule | PMID
rxn00260_c0: L-Aspartate:2-oxoglutarate aminotransferase | 2-Oxoglutarate + L-Aspartate <-> L-Glutamate + Oxaloacetate | cytosol | 2.6.1.1, 2.6.1.57, 2.6.1.27 | 2776382595 or 2776382817 or 2776382895 or 2776383065 | -
rxn00483_c0: L-Tryptophan:2-oxoglutarate aminotransferase | 2-Oxoglutarate + L-Tryptophan <-> L-Glutamate + Indolepyruvate | cytosol | 2.6.1.1, 2.6.1.57, 2.6.1.27 | 2776382595 or 2776382817 or 2776382895 or 2776383065 | -
rxn00493_c0: L-Phenylalanine:2-oxoglutarate aminotransferase | 2-Oxoglutarate + L-Phenylalanine <-> L-Glutamate + Phenylpyruvate | cytosol | 2.6.1.1, 2.6.1.57, 2.6.1.27 | 2776382595 or 2776382817 or 2776382895 or 2776383065 | -
rxn00527_c0: L-Tyrosine:2-oxoglutarate aminotransferase | 2-Oxoglutarate + L-Tyrosine <-> L-Glutamate + p-hydroxyphenylpyruvate | cytosol | 2.6.1.1, 2.6.1.57, 2.6.1.27 | 2776382595 or 2776382817 or 2776382895 or 2776383065 | -
rxn00647_c0: L-Cysteine:2-oxoglutarate aminotransferase | 2-Oxoglutarate + L-Cysteine <-> L-Glutamate + Mercaptopyruvate | cytosol | 2.6.1.1, 2.6.1.57, 2.6.1.27 | 2776382595 or 2776382817 or 2776382895 or 2776383065 | -
rxn01757_c0: L-Cysteate:2-oxoglutarate aminotransferase | 2-Oxoglutarate + L-Cysteate <-> L-Glutamate + 3-Sulfopyruvate | cytosol | 2.6.1.1, 2.6.1.57, 2.6.1.27 | 2776382595 or 2776382817 or 2776382895 or 2776383065 | -
rxn01906_c0: 3-Sulfino-L-alanine:2-oxoglutarate aminotransferase | 2-Oxoglutarate + 3-Sulfinoalanine <-> L-Glutamate + 3-Sulfinopyruvate | cytosol | 2.6.1.1, 2.6.1.57, 2.6.1.27 | 2776382595 or 2776382817 or 2776382895 or 2776383065 | -
rxn01947_c0: 5-Hydroxy-L-tryptophan:2-oxoglutarate aminotransferase | 2-Oxoglutarate + 5-Hydroxy-L-tryptophan <-> L-Glutamate + 5-Hydroxyindolepyruvate | cytosol | 2.6.1.1, 2.6.1.57, 2.6.1.27 | 2776382595 or 2776382817 or 2776382895 or 2776383065 | -
rxn15507_c0: L-erythro-4-Hydroxyglutamate:2-oxoglutarate aminotransferase | 2-Oxoglutarate + (2S,4R)-2-amino-4-hydroxypentanedioate <-> L-Glutamate + (2R)-2-hydroxy-4-oxopentanedioate | cytosol | 2.6.1.1, 2.6.1.57, 2.6.1.27 | 2776382595 or 2776382817 or 2776382895 or 2776383065 | -